Thiamine metabolism in Saccharomyces cerevisiae S288C
Subsystem of The Consensus Genome-Scale Metabolic Model of Yeast (hongzhonglu/digital_cell_course), a genome-scale metabolic model of Saccharomyces cerevisiae S288C. It holds 13 reactions and 9 genes.

1. thiamin diphosphatase (r_1032), EC 3.1.3.2
   2 H2O + TDP → H+ + 2 phosphate + thiamine  (extracellular)
   Genes: PHO3
   Note: MetaNetX ID curated (PR #220)

2. thiamin phosphatase (r_1033), EC 3.1.3.2
   H2O + TMP → phosphate + thiamine  (extracellular)
   Genes: PHO3

3. 4-amino-5-hydroxymethyl-2-methylpyrimidine synthetase (r_1603)
   5'-phosphoribosyl-5-aminoimidazole → 4-amino-5-hydroxymethyl-2-methylpyrimidine + glycolaldehyde + H+ + phosphate  (cytoplasm)
   Genes: THI5
   Note: model.S(601,2491) curated (PR #222)

4. hydroxymethylpyrimidine kinase (ATP) (r_0561), EC 2.7.1.49, 2.7.4.7
   4-amino-5-hydroxymethyl-2-methylpyrimidine + ATP → 4-amino-2-methyl-5-phosphomethylpyrimidine + ADP + H+  (cytoplasm)
   Genes: THI20 or THI21 or THI22

5. phosphomethylpyrimidine kinase (r_0903), EC 2.7.1.49, 2.7.4.7
   4-amino-2-methyl-5-phosphomethylpyrimidine + ATP → 4-amino-2-methyl-5-diphosphomethylpyrimidine + ADP  (cytoplasm)
   Genes: THI20 or THI21 or THI22
   Evidence: PMID 10383756

6. thiamine-phosphate diphosphorylase (r_1036), EC 2.5.1.3, 2.7.1.50
   4-amino-2-methyl-5-diphosphomethylpyrimidine + 4-methyl-5-(2-phosphonooxyethyl)thiazole + H+ → diphosphate + TMP  (cytoplasm)
   Genes: THI6

7. thiamine-phosphate kinase (r_2069)
   ATP + TMP → ADP + TDP  (cytoplasm)

8. thiaminase (r_2065)
   H2O + thiamine → 4-amino-5-hydroxymethyl-2-methylpyrimidine + 5-(2-hydroxyethyl)-4-methylthiazole + H+  (cytoplasm)

9. thiazole phosphate synthesis (ribose 5-phosphate) (r_2070)
   H+ + L-cysteine + L-glycine + O-acetyl-L-homoserine + ribose-5-phosphate → 4-methyl-5-(2-phosphonooxyethyl)thiazole + acetate + ammonium + CO2 + gamma-aminobutyrate + 3 H2O + pyruvate  (cytoplasm)

10. thiazole phosphate synthesis (xylulose 5-phosphate) (r_2071)
   D-xylulose 5-phosphate + H+ + L-cysteine + L-glycine + O-acetyl-L-homoserine → 4-methyl-5-(2-phosphonooxyethyl)thiazole + acetate + ammonium + CO2 + gamma-aminobutyrate + 3 H2O + pyruvate  (cytoplasm)

11. L-cysteine:sulfur-acceptor sulfurtransferase (r_4173), EC 2.8.1.7
   (sulfur carrier)-H + L-cysteine ⇌ L-alanine + (sulfur carrier)-SH  (mitochondrion)
   Genes: NFS1
   Note: added after new annotation (PR #142)

12. Thiamine thiazole synthase (Thiazole biosynthetic enzyme) (r_4252)
   L-glycine + NAD + Sulfur donor ⇌ 3 H2O + nicotinamide + ADP-5-ethyl-4-methylthiazole-2-carboxylate  (cytoplasm)
   Genes: THI4
   Note: added after new annotation (PR #142) | MetaNetX ID curated (PR #220)

13. farnesyl diphosphatase (r_4768), EC 3.1.7.6
   farnesyl diphosphate + H2O → diphosphate + farnesol  (cytoplasm)
   Genes: PHO8
   Note: New rxns from databases curation (PR #304)